Propanoate metabolism in Neisseria elongata
Subsystem of 495.31 (emmamglass/Bacterial_Pathogens_GENRE_Database), a genome-scale metabolic model of Neisseria elongata. It holds 4 reactions and 5 genes.
The model file names no subsystems; reactions are grouped by the subsystem or pathway that their identifiers have in BiGG, VMH, KEGG or MetaCyc, so a group may be only a fragment of its pathway.
The model names genes by KEGG entries, such as hhg:XM38_017340. These are probably homologs, not this organism's own genes.

1. Propanoate:CoA ligase (ADP-forming) (rxn00669_c), EC 6.2.1.13
   Propionate + ATP + CoA ⇌ Propionyl-CoA + ADP + Phosphate  (cytosol)
   Genes: hhg:XM38_017340

2. PTAALT-RXN (rxn28107_c), EC 2.3.1.-, 2.3.1.222, 2.3.1.8
   Phosphate + Propionyl-CoA ⇌ Propionyl phosphate + CoA  (cytosol)
   Genes: nel:NELON_07015

3. ATP:propanoate phosphotransferase (rxn28091_c), EC 2.7.2.1, 2.7.2.15
   ATP + Propionate ⇌ ADP + Propionyl phosphate  (cytosol)
   Genes: nel:NELON_02645 or achr:C2U31_11105

4. 2-Methylisocitrate Dehydratase (rxn33789_c), EC 4.2.1.99
   cis-2-Methylaconitate + H2O ⇌ Methylisocitrate  (cytosol)
   Genes: nel:NELON_05130